Fatty acid oxidation in Escherichia coli O26 H11 str CVM9942
Subsystem of AGORA2 Escherichia coli O26 H11 str CVM9942, a genome-scale metabolic model of Escherichia coli O26 H11 str CVM9942, version 2.01. It holds 10 reactions and 7 genes.

1. acetyl-CoA C-acyltransferase (butanoyl-CoA) (r), EC 2.3.1.16
   Acetyl-CoA + Butanoyl-CoA <=> 3-Oxohexanoyl-CoA + CoA  (cytosol)
   Genes: (BC14_RS30625 or BC14_RS18800) or (BC14_RS14695 or BC14_RS30625 or BC14_RS18800)

2. acetyl-CoA C-acyltransferase (hexanoyl-CoA) (r), EC 2.3.1.16
   Acetyl-CoA + Hexanoyl-CoA (n-C6:0CoA) <=> 3-Oxooctanoyl-CoA + CoA  (cytosol)
   Genes: BC14_RS30625 or BC14_RS18800

3. acetyl-CoA C-acyltransferase (octanoyl-CoA) (r), EC 2.3.1.16
   Acetyl-CoA + Octanoyl-CoA (n-C8:0CoA) <=> 3-Oxodecanoyl-CoA + CoA  (cytosol)
   Genes: BC14_RS18800 or BC14_RS30625

4. acetyl-CoA C-acyltransferase (decanoyl-CoA) (r), EC 2.3.1.16
   Acetyl-CoA + Decanoyl-CoA (n-C10:0CoA) <=> 3-Oxododecanoyl-CoA + CoA  (cytosol)
   Genes: BC14_RS30625 or BC14_RS18800

5. acetyl-CoA C-acyltransferase (dodecanoyl-CoA) (r), EC 2.3.1.16
   Acetyl-CoA + Dodecanoyl-CoA (n-C12:0CoA) <=> 3-Oxotetradecanoyl-CoA + CoA  (cytosol)
   Genes: BC14_RS18800 or BC14_RS30625

6. acetyl-CoA C-acyltransferase (tetradecanoyl-CoA) (r), EC 2.3.1.16
   Acetyl-CoA + Tetradecanoyl-CoA (n-C14:0CoA) <=> 3-oxopalmitoyl-CoA(4-) + CoA  (cytosol)
   Genes: BC14_RS18800 or BC14_RS30625

7. Acetyl Coenzyme A Acp Transacylase, EC 2.3.1.38
   acyl carrier protein + Acetyl-CoA <=> Acetyl-ACP + CoA  (cytosol)
   Genes: BC14_RS10175 and BC14_RS10195

8. Butyrobetainyl-CoA conversion to crotonobetainyl-CoA
   gamma-butyrobetainyl-CoA + NAD+ <=> crotonobetainyl-CoA + H+ + NADH  (cytosol)

9. crotonobetainyl-CoA: carnitine CoA transferase, EC 2.8.3.21
   L-Carnitine + crotonobetainyl-CoA <=> L-Carnitinyl-CoA + crotonobetaine  (cytosol)
   Genes: BC14_RS01090

10. Malonyl Coenzyme A-Acp Transacylase, EC 2.3.1.85
   acyl carrier protein + Malonyl-CoA <=> CoA + Malonyl-[acyl-carrier protein]  (cytosol)
   Genes: BC14_RS10190